One subsystem of SGB_006 (petemeng/metagenomics-best-practices), a genome-scale metabolic model of an organism or community that the file does not name: 83 reactions and 22 genes.

1. L-Leucine:2-oxoglutarate aminotransferase, EC 2.6.1.6, 2.6.1.42
   2-Oxoglutarate + L-Leucine <-> L-Glutamate + 4MOP  (cytosol)
   Genes: SGB_006__k141_12760_2 or SGB_006__k141_36432_2 or SGB_006__k141_54292_2

2. L-Valine:2-oxoglutarate aminotransferase, EC 2.6.1.6, 2.6.1.42
   2-Oxoglutarate + L-Valine <-> L-Glutamate + 3-Methyl-2-oxobutanoate  (cytosol)
   Genes: SGB_006__k141_12760_2 or SGB_006__k141_36432_2 or SGB_006__k141_54292_2

3. L-Isoleucine:2-oxoglutarate aminotransferase, EC 2.6.1.6, 2.6.1.42
   2-Oxoglutarate + L-Isoleucine <-> L-Glutamate + 3MOP  (cytosol)
   Genes: SGB_006__k141_12760_2 or SGB_006__k141_36432_2 or SGB_006__k141_54292_2

4. (S)-3-methyl-2-oxopentanoate:NAD+ 2-oxidoreductase (CoA-methylbutanoylating), EC 1.2.1.25
   NAD + CoA + 3MOP -> CO2 + NADH + 2-Methylbutyryl-CoA  (cytosol)
   Genes: SGB_006__k141_52449_2 or SGB_006__k141_8502_9

5. 3-methyl-2-oxobutanoate:NAD+ oxidoreductase (CoA-mehtylpropanoylating), EC 1.2.1.25
   NAD + CoA + 3-Methyl-2-oxobutanoate -> CO2 + NADH + Isobutyryl-CoA  (cytosol)
   Genes: SGB_006__k141_52449_2 or SGB_006__k141_8502_9

6. 4-methyl-2-oxopentanoate:NAD+ oxidoreductase (CoA-mehtylpropanoylating), EC 1.2.1.25
   NAD + CoA + 4MOP -> CO2 + NADH + Isovaleryl-CoA  (cytosol)
   Genes: SGB_006__k141_52449_2 or SGB_006__k141_8502_9

7. Dodecanoyl-[acyl-carrier protein]:malonyl-CoA C-acyltransferase(decarboxylating, oxoacyl- and enoyl-reducing), EC 2.3.1.85, 2.3.1.86
   H+ + NADH + (2E)-Dodecenoyl-[acp] -> NAD + Dodecanoyl-ACP  (cytosol)
   Genes: SGB_006__k141_14574_10 or SGB_006__k141_26827_2 or SGB_006__k141_30010_7 or SGB_006__k141_45418_13 or SGB_006__k141_46508_5

8. dodecanoyl-[acyl-carrier-protein]:malonyl-[acyl-carrier-protein] C-acyltransferase (decarboxylating), EC 2.3.1.179, 2.3.1.41
   H+ + Dodecanoyl-ACP + Malonyl-acyl-carrierprotein- -> CO2 + 3-oxotetradecanoyl-acp + ACP  (cytosol)
   Genes: SGB_006__k141_13347_2 or SGB_006__k141_14574_10 or SGB_006__k141_26827_2 or SGB_006__k141_29131_1 or SGB_006__k141_30010_7 or SGB_006__k141_38698_2 or SGB_006__k141_39904_1 or SGB_006__k141_45418_13 or SGB_006__k141_46508_5 or SGB_006__k141_48981_3

9. (3R)-3-Hydroxytetradecanoyl-[acyl-carrier-protein]:NADP+ oxidoreductase, EC 2.3.1.85, 2.3.1.86
   NADP + HMA <-> H+ + NADPH + 3-oxotetradecanoyl-acp  (cytosol)
   Genes: SGB_006__k141_14574_10 or SGB_006__k141_26827_2 or SGB_006__k141_29131_2 or SGB_006__k141_30010_7 or SGB_006__k141_45418_13 or SGB_006__k141_46508_5 or SGB_006__k141_48981_1

10. Dodecanoyl-[acyl-carrier-protein] hydrolase, EC 3.1.2.21
   H2O + Dodecanoyl-ACP -> H+ + ACP + ddca  (cytosol)
   Genes: SGB_006__k141_6184_4 or SGB_006__k141_8235_1

11. (3R)-3-Hydroxybutanoyl-[acyl-carrier-protein] hydro-lyase, EC 4.2.1.59
   (R)-3-Hydroxybutanoyl-[acyl-carrier protein] -> H2O + But-2-enoyl-[acyl-carrier protein]  (cytosol)
   Genes: SGB_006__k141_27592_3 or SGB_006__k141_45597_4 or SGB_006__k141_5325_1

12. Butyryl-[acyl-carrier protein]:malonyl-CoA C-acyltransferase(decarboxylating, oxoacyl- and enoyl-reducing), EC 2.3.1.85, 2.3.1.86
   H+ + NADH + But-2-enoyl-[acyl-carrier protein] -> NAD + Butyryl-ACP  (cytosol)
   Genes: SGB_006__k141_14574_10 or SGB_006__k141_26827_2 or SGB_006__k141_30010_7 or SGB_006__k141_45418_13 or SGB_006__k141_46508_5

13. butyryl-[acyl-carrier protein]:malonyl-[acyl-carrier-protein] C-acyltransferase (decarboxylating), EC 2.3.1.179, 2.3.1.41
   H+ + Butyryl-ACP + Malonyl-acyl-carrierprotein- -> CO2 + 3-Oxohexanoyl-[acp] + ACP  (cytosol)
   Genes: SGB_006__k141_13347_2 or SGB_006__k141_14574_10 or SGB_006__k141_26827_2 or SGB_006__k141_29131_1 or SGB_006__k141_30010_7 or SGB_006__k141_38698_2 or SGB_006__k141_39904_1 or SGB_006__k141_45418_13 or SGB_006__k141_46508_5 or SGB_006__k141_48981_3

14. (3R)-3-Hydroxyhexanoyl-[acyl-carrier-protein]:NADP+ oxidoreductase, EC 2.3.1.85, 2.3.1.86
   NADP + D-3-Hydroxyhexanoyl-[acp] <-> H+ + NADPH + 3-Oxohexanoyl-[acp]  (cytosol)
   Genes: SGB_006__k141_14574_10 or SGB_006__k141_26827_2 or SGB_006__k141_29131_2 or SGB_006__k141_30010_7 or SGB_006__k141_45418_13 or SGB_006__k141_46508_5 or SGB_006__k141_48981_1

15. 3-hydroxyacyl-[acyl-carrier-protein] dehydratase (n-C4:0), EC 4.2.1.59
   (R)-3-Hydroxyacyl-[acyl-carrier protein] <-> H2O + But-2-enoyl-[acyl-carrier protein]  (cytosol)
   Genes: SGB_006__k141_27592_3 or SGB_006__k141_45597_4 or SGB_006__k141_5325_1

16. (3R)-3-Hydroxybutanoyl-[acyl-carrier-protein] hydro-lyase, EC 2.3.1.85, 2.3.1.86
   D-3-Hydroxyhexanoyl-[acp] <-> H2O + (2E)-Hexenoyl-[acp]  (cytosol)
   Genes: SGB_006__k141_14574_10 or SGB_006__k141_26827_2 or SGB_006__k141_27592_3 or SGB_006__k141_30010_7 or SGB_006__k141_45418_13 or SGB_006__k141_45597_4 or SGB_006__k141_46508_5 or SGB_006__k141_5325_1

17. Hexanoyl-[acyl-carrier protein]:malonyl-CoA C-acyltransferase(decarboxylating, oxoacyl- and enoyl-reducing), EC 2.3.1.85, 2.3.1.86
   H+ + NADH + (2E)-Hexenoyl-[acp] -> NAD + Hexanoyl-ACP  (cytosol)
   Genes: SGB_006__k141_14574_10 or SGB_006__k141_26827_2 or SGB_006__k141_30010_7 or SGB_006__k141_45418_13 or SGB_006__k141_46508_5

18. hexanoyl-[acyl-carrier protein]:malonyl-[acyl-carrier-protein] C-acyltransferase (decarboxylating), EC 2.3.1.179, 2.3.1.41
   H+ + Hexanoyl-ACP + Malonyl-acyl-carrierprotein- -> CO2 + 3-oxooctanoyl-acp + ACP  (cytosol)
   Genes: SGB_006__k141_13347_2 or SGB_006__k141_14574_10 or SGB_006__k141_26827_2 or SGB_006__k141_29131_1 or SGB_006__k141_30010_7 or SGB_006__k141_38698_2 or SGB_006__k141_39904_1 or SGB_006__k141_45418_13 or SGB_006__k141_46508_5 or SGB_006__k141_48981_3

19. (3R)-3-Hydroxyoctanoyl-[acyl-carrier-protein]:NADP+ oxidoreductase, EC 2.3.1.85, 2.3.1.86
   NADP + (R)-3-Hydroxyoctanoyl-[acyl-carrier protein] <-> H+ + NADPH + 3-oxooctanoyl-acp  (cytosol)
   Genes: SGB_006__k141_14574_10 or SGB_006__k141_26827_2 or SGB_006__k141_29131_2 or SGB_006__k141_30010_7 or SGB_006__k141_45418_13 or SGB_006__k141_46508_5 or SGB_006__k141_48981_1

20. Hexanoyl-[acyl-carrier protein]:oxoacyl- and enoyl-reducing and thioester-hydrolysing), EC 2.3.1.85, 2.3.1.86
   H+ + NADPH + (2E)-Hexenoyl-[acp] -> NADP + Hexanoyl-ACP  (cytosol)
   Genes: SGB_006__k141_14574_10 or SGB_006__k141_26827_2 or SGB_006__k141_30010_7 or SGB_006__k141_45418_13 or SGB_006__k141_46508_5

21. (3R)-3-Hydroxypalmitoyl-[acyl-carrier-protein] hydro-lyase, EC 2.3.1.85, 2.3.1.86
   R-3-hydroxypalmitoyl-acyl-carrierprotein- <-> H2O + (2E)-Hexadecenoyl-[acp]  (cytosol)
   Genes: SGB_006__k141_14574_10 or SGB_006__k141_26827_2 or SGB_006__k141_27592_3 or SGB_006__k141_30010_7 or SGB_006__k141_45418_13 or SGB_006__k141_45597_4 or SGB_006__k141_46508_5 or SGB_006__k141_5325_1

22. Hexadecanoyl-[acyl-carrier protein]:malonyl-CoA C-acyltransferase(decarboxylating, oxoacyl- and enoyl-reducing), EC 2.3.1.85, 2.3.1.86
   H+ + NADH + (2E)-Hexadecenoyl-[acp] -> NAD + hexadecanoyl-acp  (cytosol)
   Genes: SGB_006__k141_14574_10 or SGB_006__k141_26827_2 or SGB_006__k141_30010_7 or SGB_006__k141_45418_13 or SGB_006__k141_46508_5

23. Hexadecanoyl-[acyl-carrier protein:malonyl-CoA C-acyltransferase(decarboxylating, oxoacyl- and enoyl-reducing and thioester-hydrolysing), EC 2.3.1.85, 2.3.1.86
   H+ + NADPH + (2E)-Hexadecenoyl-[acp] -> NADP + hexadecanoyl-acp  (cytosol)
   Genes: SGB_006__k141_14574_10 or SGB_006__k141_26827_2 or SGB_006__k141_30010_7 or SGB_006__k141_45418_13 or SGB_006__k141_46508_5

24. trans hexadecenoyl-[acp] reductase, EC 1.3.1.9
   H+ + NADH + (2E)-Hexadecenoyl-[acp] -> NAD + Palmitoyl-ACP  (cytosol)

25. (3R)-3-Hydroxybutanoyl-[acyl-carrier-protein] hydro-lyase, EC 2.3.1.85, 2.3.1.86
   (R)-3-Hydroxyoctanoyl-[acyl-carrier protein] -> H2O + (2E)-Octenoyl-[acp]  (cytosol)
   Genes: SGB_006__k141_14574_10 or SGB_006__k141_26827_2 or SGB_006__k141_27592_3 or SGB_006__k141_30010_7 or SGB_006__k141_45418_13 or SGB_006__k141_45597_4 or SGB_006__k141_46508_5 or SGB_006__k141_5325_1

26. Octanoyl-[acyl-carrier protein]:malonyl-CoA C-acyltransferase(decarboxylating, oxoacyl- and enoyl-reducing), EC 2.3.1.85, 2.3.1.86
   H+ + NADH + (2E)-Octenoyl-[acp] -> NAD + Octanoyl-ACP  (cytosol)
   Genes: SGB_006__k141_14574_10 or SGB_006__k141_26827_2 or SGB_006__k141_30010_7 or SGB_006__k141_45418_13 or SGB_006__k141_46508_5

27. Octanoyl-[acyl-carrier protein]:malonyl-[acyl-carrier-protein] C-acyltransferase (decarboxylating), EC 2.3.1.179, 2.3.1.41
   H+ + Octanoyl-ACP + Malonyl-acyl-carrierprotein- -> CO2 + 3-oxodecanoyl-acp + ACP  (cytosol)
   Genes: SGB_006__k141_13347_2 or SGB_006__k141_14574_10 or SGB_006__k141_26827_2 or SGB_006__k141_29131_1 or SGB_006__k141_30010_7 or SGB_006__k141_38698_2 or SGB_006__k141_39904_1 or SGB_006__k141_45418_13 or SGB_006__k141_46508_5 or SGB_006__k141_48981_3

28. (3R)-3-Hydroxydecanoyl-[acyl-carrier-protein]:NADP+ oxidoreductase, EC 2.3.1.85, 2.3.1.86
   H+ + NADPH + 3-oxodecanoyl-acp -> NADP + (R)-3-Hydroxydecanoyl-[acyl-carrier protein]  (cytosol)
   Genes: SGB_006__k141_14574_10 or SGB_006__k141_26827_2 or SGB_006__k141_29131_2 or SGB_006__k141_30010_7 or SGB_006__k141_45418_13 or SGB_006__k141_46508_5 or SGB_006__k141_48981_1

29. (3R)-3-Hydroxybutanoyl-[acyl-carrier-protein] hydro-lyase, EC 2.3.1.85, 2.3.1.86
   (R)-3-Hydroxydecanoyl-[acyl-carrier protein] <-> H2O + (2E)-Decenoyl-[acp]  (cytosol)
   Genes: SGB_006__k141_14574_10 or SGB_006__k141_26827_2 or SGB_006__k141_27592_3 or SGB_006__k141_30010_7 or SGB_006__k141_45418_13 or SGB_006__k141_45597_4 or SGB_006__k141_46508_5 or SGB_006__k141_5325_1

30. Decanoyl-[acyl-carrier protein]:malonyl-CoA C-acyltransferase(decarboxylating, oxoacyl- and enoyl-reducing), EC 2.3.1.85, 2.3.1.86
   H+ + NADH + (2E)-Decenoyl-[acp] -> NAD + Decanoyl-ACP  (cytosol)
   Genes: SGB_006__k141_14574_10 or SGB_006__k141_26827_2 or SGB_006__k141_30010_7 or SGB_006__k141_45418_13 or SGB_006__k141_46508_5

31. Decanoyl-[acyl-carrier protein]:malonyl-[acyl-carrier-protein] C-acyltransferase (decarboxylating), EC 2.3.1.179, 2.3.1.41
   H+ + Decanoyl-ACP + Malonyl-acyl-carrierprotein- -> CO2 + 3-oxododecanoyl-acp + ACP  (cytosol)
   Genes: SGB_006__k141_13347_2 or SGB_006__k141_14574_10 or SGB_006__k141_26827_2 or SGB_006__k141_29131_1 or SGB_006__k141_30010_7 or SGB_006__k141_38698_2 or SGB_006__k141_39904_1 or SGB_006__k141_45418_13 or SGB_006__k141_46508_5 or SGB_006__k141_48981_3

32. (3R)-3-Hydroxydodecanoyl-[acyl-carrier-protein]:NADP+ oxidoreductase, EC 2.3.1.85, 2.3.1.86
   NADP + D-3-Hydroxydodecanoyl-[acp] <-> H+ + NADPH + 3-oxododecanoyl-acp  (cytosol)
   Genes: SGB_006__k141_14574_10 or SGB_006__k141_26827_2 or SGB_006__k141_29131_2 or SGB_006__k141_30010_7 or SGB_006__k141_45418_13 or SGB_006__k141_46508_5 or SGB_006__k141_48981_1

33. fatty-acyl-ACP hydrolase, EC 3.1.2.14
   H2O + Decanoyl-ACP -> H+ + ACP + Decanoate  (cytosol)

34. Decanoyl-[acyl-carrier protein]:malonyl-CoA C-acyltransferase(decarboxylating, oxoacyl- and enoyl-reducing and thioester-hydrolysing), EC 2.3.1.85, 2.3.1.86
   H+ + NADPH + (2E)-Decenoyl-[acp] -> NADP + Decanoyl-ACP  (cytosol)
   Genes: SGB_006__k141_14574_10 or SGB_006__k141_26827_2 or SGB_006__k141_30010_7 or SGB_006__k141_45418_13 or SGB_006__k141_46508_5

35. fatty-acyl-ACP hydrolase, EC 3.1.2.14
   H2O + Octanoyl-ACP -> H+ + ACP + octanoate  (cytosol)

36. Octanoyl-[acyl-carrier protein]:malonyl-CoA C-acyltransferase(decarboxylating, oxoacyl- and enoyl-reducing and thioester-hydrolysing), EC 2.3.1.85, 2.3.1.86
   H+ + NADPH + (2E)-Octenoyl-[acp] -> NADP + Octanoyl-ACP  (cytosol)
   Genes: SGB_006__k141_14574_10 or SGB_006__k141_26827_2 or SGB_006__k141_30010_7 or SGB_006__k141_45418_13 or SGB_006__k141_46508_5

37. (3R)-3-Hydroxypalmitoyl-[acyl-carrier-protein] hydro-lyase, EC 2.3.1.85, 2.3.1.86
   HMA <-> H2O + (2E)-Tetradecenoyl-[acp]  (cytosol)
   Genes: SGB_006__k141_14574_10 or SGB_006__k141_26827_2 or SGB_006__k141_27592_3 or SGB_006__k141_30010_7 or SGB_006__k141_45418_13 or SGB_006__k141_45597_4 or SGB_006__k141_46508_5 or SGB_006__k141_5325_1

38. Tetradecanoyl-[acyl-carrier protein]:malonyl-CoA C-acyltransferase(decarboxylating, oxoacyl- and enoyl-reducing), EC 2.3.1.85, 2.3.1.86
   H+ + NADH + (2E)-Tetradecenoyl-[acp] -> NAD + Myristoyl-ACP  (cytosol)
   Genes: SGB_006__k141_14574_10 or SGB_006__k141_26827_2 or SGB_006__k141_30010_7 or SGB_006__k141_45418_13 or SGB_006__k141_46508_5

39. Tetradecanoyl-[acyl-carrier protein]:malonyl-[acyl-carrier-protein] C-acyltransferase (decarboxylating), EC 2.3.1.179, 2.3.1.41
   H+ + Myristoyl-ACP + Malonyl-acyl-carrierprotein- -> CO2 + 3-oxohexadecanoyl-acp + ACP  (cytosol)
   Genes: SGB_006__k141_13347_2 or SGB_006__k141_14574_10 or SGB_006__k141_26827_2 or SGB_006__k141_29131_1 or SGB_006__k141_30010_7 or SGB_006__k141_38698_2 or SGB_006__k141_39904_1 or SGB_006__k141_45418_13 or SGB_006__k141_46508_5 or SGB_006__k141_48981_3

40. (3R)-3-Hydroxypalmitoyl-[acyl-carrier-protein]:NADP+ oxidoreductase, EC 2.3.1.85, 2.3.1.86
   NADP + R-3-hydroxypalmitoyl-acyl-carrierprotein- <-> H+ + NADPH + 3-oxohexadecanoyl-acp  (cytosol)
   Genes: SGB_006__k141_14574_10 or SGB_006__k141_26827_2 or SGB_006__k141_29131_2 or SGB_006__k141_30010_7 or SGB_006__k141_45418_13 or SGB_006__k141_46508_5 or SGB_006__k141_48981_1

41. fatty-acyl-ACP hydrolase, EC 3.1.2.14
   H2O + Myristoyl-ACP -> H+ + ACP + Myristic acid  (cytosol)

42. Tetradecanoyl-[acyl-carrier protein]:malonyl-CoA C-acyltransferase(decarboxylating, oxoacyl- and enoyl-reducing and thioester-hydrolysing), EC 2.3.1.85, 2.3.1.86
   H+ + NADPH + (2E)-Tetradecenoyl-[acp] -> NADP + Myristoyl-ACP  (cytosol)
   Genes: SGB_006__k141_14574_10 or SGB_006__k141_26827_2 or SGB_006__k141_30010_7 or SGB_006__k141_45418_13 or SGB_006__k141_46508_5

43. (3R)-3-Hydroxybutanoyl-[acyl-carrier protein]:NADP+ oxidoreductase, EC 2.3.1.85, 2.3.1.86
   NADP + (R)-3-Hydroxybutanoyl-[acyl-carrier protein] <-> H+ + NADPH + Acetoacetyl-ACP  (cytosol)
   Genes: SGB_006__k141_14574_10 or SGB_006__k141_26827_2 or SGB_006__k141_29131_2 or SGB_006__k141_30010_7 or SGB_006__k141_45418_13 or SGB_006__k141_46508_5 or SGB_006__k141_48981_1

44. Acyl-[acyl-carrier-protein]:malonyl-[acyl-carrier-protein] C-acyltransferase (decarboxylating), EC 2.3.1.179, 2.3.1.41
   H+ + Malonyl-acyl-carrierprotein- + Acetyl-ACP -> CO2 + Acetoacetyl-ACP + ACP  (cytosol)
   Genes: SGB_006__k141_13347_2 or SGB_006__k141_14574_10 or SGB_006__k141_26827_2 or SGB_006__k141_29131_1 or SGB_006__k141_30010_7 or SGB_006__k141_38698_2 or SGB_006__k141_39904_1 or SGB_006__k141_45418_13 or SGB_006__k141_46508_5 or SGB_006__k141_48981_3

45. Dodecanoyl-[acyl-carrier protein]: malonyl-CoA C-acyltransferase(decarboxylating, oxoacyl- and enoyl-reducing and thioester-hydrolysing), EC 2.3.1.85, 2.3.1.86
   H+ + NADPH + (2E)-Dodecenoyl-[acp] -> NADP + Dodecanoyl-ACP  (cytosol)
   Genes: SGB_006__k141_14574_10 or SGB_006__k141_26827_2 or SGB_006__k141_30010_7 or SGB_006__k141_45418_13 or SGB_006__k141_46508_5

46. 4-methyl-3-oxo-hexanoyl-ACP:NADP+ oxidoreductase, EC 1.1.1.100
   H+ + NADPH + 4-methyl-3-oxo-hexanoyl-ACP <-> NADP + 4-methyl-3-hydroxy-hexanoyl-ACP  (cytosol)
   Genes: SGB_006__k141_29131_2 or SGB_006__k141_48981_1

47. 6-methyl-3-oxo-octanoyl-ACP:NADP+ oxidoreductase, EC 1.1.1.100
   H+ + NADPH + 6-methyl-3-oxo-octanoyl-ACP <-> NADP + 6-methyl-3-hydroxy-octanoyl-ACP  (cytosol)
   Genes: SGB_006__k141_29131_2 or SGB_006__k141_48981_1

48. 8-methyl-3-oxo-decanoyl-ACP:NADP+ oxidoreductase, EC 1.1.1.100
   H+ + NADPH + 8-methyl-3-oxo-decanoyl-ACP <-> NADP + 8-methyl-3-hydroxy-decanoyl-ACP  (cytosol)
   Genes: SGB_006__k141_29131_2 or SGB_006__k141_48981_1

49. 10-methyl-3-oxo-dodecanoyl-ACP:NADP+ oxidoreductase, EC 1.1.1.100
   H+ + NADPH + 10-methyl-3-oxo-dodecanoyl-ACP <-> NADP + 10-methyl-3-hydroxy-dodecanoyl-ACP  (cytosol)
   Genes: SGB_006__k141_29131_2 or SGB_006__k141_48981_1

50. 12-methyl-3-oxo-tetra-decanoyl-ACP:NADP+ oxidoreductase, EC 1.1.1.100
   H+ + NADPH + 12-methyl-3-oxo-tetra-decanoyl-ACP <-> NADP + 12-methyl-3-hydroxy-tetra-decanoyl-ACP  (cytosol)
   Genes: SGB_006__k141_29131_2 or SGB_006__k141_48981_1

51. 14-methyl-3-oxo-hexa-decanoyl-ACP:NADP+ oxidoreductase, EC 1.1.1.100
   H+ + NADPH + 14-methyl-3-oxo-hexa-decanoyl-ACP <-> NADP + 14-methyl-3-hydroxy-hexa-decanoyl-ACP  (cytosol)
   Genes: SGB_006__k141_29131_2 or SGB_006__k141_48981_1

52. 5-methyl-3-oxo-hexanoyl-ACP:NADP+ oxidoreductase, EC 1.1.1.100
   H+ + NADPH + 5-methyl-3-oxo-hexanoyl-ACP <-> NADP + 5-methyl-3-hydroxy-hexanoyl-ACP  (cytosol)
   Genes: SGB_006__k141_29131_2 or SGB_006__k141_48981_1

53. 7-methyl-3-oxo-octanoyl-ACP:NADP+ oxidoreductase, EC 1.1.1.100
   H+ + NADPH + 7-methyl-3-oxo-octanoyl-ACP <-> NADP + 7-methyl-3-hydroxy-octanoyl-ACP  (cytosol)
   Genes: SGB_006__k141_29131_2 or SGB_006__k141_48981_1

54. 9-methyl-3-oxo-decanoyl-ACP:NADP+ oxidoreductase, EC 1.1.1.100
   H+ + NADPH + 9-methyl-3-oxo-decanoyl-ACP <-> NADP + 9-methyl-3-hydroxy-decanoyl-ACP  (cytosol)
   Genes: SGB_006__k141_29131_2 or SGB_006__k141_48981_1

55. 11-methyl-3-oxo-dodecanoyl-ACP:NADP+ oxidoreductase, EC 1.1.1.100
   H+ + NADPH + 11-methyl-3-oxo-dodecanoyl-ACP <-> NADP + 11-methyl-3-hydroxy-dodecanoyl-ACP  (cytosol)
   Genes: SGB_006__k141_29131_2 or SGB_006__k141_48981_1

56. 13-methyl-3-oxo-tetra-decanoyl-ACP:NADP+ oxidoreductase, EC 1.1.1.100
   H+ + NADPH + 13-methyl-3-oxo-tetra-decanoyl-ACP <-> NADP + 13-methyl-3-hydroxy-tetra-decanoyl-ACP  (cytosol)
   Genes: SGB_006__k141_29131_2 or SGB_006__k141_48981_1

57. 15-methyl-3-oxo-hexa-decanoyl-ACP:NADP+ oxidoreductase, EC 1.1.1.100
   H+ + NADPH + 15-methyl-3-oxo-hexa-decanoyl-ACP <-> NADP + 15-methyl-3-hydroxy-hexa-decanoyl-ACP  (cytosol)
   Genes: SGB_006__k141_29131_2 or SGB_006__k141_48981_1

58. 4-methyl-3-oxo-pentanoyl-ACP:NADP+ oxidoreductase, EC 1.1.1.100
   H+ + NADPH + 4-methyl-3-oxo-pentanoyl-ACP <-> NADP + 4-methyl-3-hydroxy-pentanoyl-ACP  (cytosol)
   Genes: SGB_006__k141_29131_2 or SGB_006__k141_48981_1

59. 6-methyl-3-oxo-heptanoyl-ACP:NADP+ oxidoreductase, EC 1.1.1.100
   H+ + NADPH + 6-methyl-3-oxo-heptanoyl-ACP <-> NADP + 6-methyl-3-hydroxy-heptanoyl-ACP  (cytosol)
   Genes: SGB_006__k141_29131_2 or SGB_006__k141_48981_1

60. 8-methyl-3-oxo-nonanoyl-ACP:NADP+ oxidoreductase, EC 1.1.1.100
   H+ + NADPH + 8-methyl-3-oxo-nonanoyl-ACP <-> NADP + 8-methyl-3-hydroxy-nonanoyl-ACP  (cytosol)
   Genes: SGB_006__k141_29131_2 or SGB_006__k141_48981_1

61. 10-methyl-3-oxo-undecanoyl-ACP:NADP+ oxidoreductase, EC 1.1.1.100
   H+ + NADPH + 10-methyl-3-oxo-undecanoyl-ACP <-> NADP + 10-methyl-3-hydroxy-undecanoyl-ACP  (cytosol)
   Genes: SGB_006__k141_29131_2 or SGB_006__k141_48981_1

62. 12-methyl-3-oxo-tridecanoyl-ACP:NADP+ oxidoreductase, EC 1.1.1.100
   H+ + NADPH + 12-methyl-3-oxo-tridecanoyl-ACP <-> NADP + 12-methyl-3-hydroxy-tridecanoyl-ACP  (cytosol)
   Genes: SGB_006__k141_29131_2 or SGB_006__k141_48981_1

63. 14-methyl-3-oxo-pentadecanoyl-ACP:NADP+ oxidoreductase, EC 1.1.1.100
   H+ + NADPH + 14-methyl-3-oxo-pentadecanoyl-ACP <-> NADP + 14-methyl-3-hydroxy-pentadecanoyl-ACP  (cytosol)
   Genes: SGB_006__k141_29131_2 or SGB_006__k141_48981_1

64. 3-Hydroxyoctodecanoyl-ACP:NADP+ oxidoreductase, EC 1.1.1.100
   H+ + NADPH + 3-Oxooctodecanoyl-ACP <-> NADP + 3-Hydroxyoctodecanoyl-ACP  (cytosol)
   Genes: SGB_006__k141_29131_2 or SGB_006__k141_48981_1

65. acyl-[acyl-carrier-protein]:NAD+ oxidoreductase, EC 1.3.1.9
   H+ + NADH + trans-2,3-Dehydroacyl-[acyl-carrier protein] -> NAD + Acyl-[acyl-carrier protein]  (cytosol)

66. (3R)-3-Hydroxypalmitoyl-[acyl-carrier protein] hydro-lyase, EC 4.2.1.59
   R-3-hydroxypalmitoyl-acyl-carrierprotein- <-> H2O + 2-Hexadecenoyl-[acyl-carrier protein]  (cytosol)
   Genes: SGB_006__k141_27592_3 or SGB_006__k141_45597_4 or SGB_006__k141_5325_1

67. rxn07579, EC 1.3.1.9
   H+ + NADH + (2E)-Octadecenoyl-[acp] -> NAD + Stearoyl-[acyl-carrier protein]  (cytosol)

68. RXN-9548, EC 3.1.2.14
   H2O + Stearoyl-[acyl-carrier protein] -> H+ + ACP + ocdca  (cytosol)

69. 3-oxoacyl-[acyl-carrier-protein] reductase (n-C12:1), EC 1.1.1.100
   H+ + NADPH + 3-oxo-cis-dodec-5-enoyl-[acyl-carrier protein] <-> NADP + (R)-3-hydroxy-cis-dodec-5-enoyl-[acyl-carrier protein]  (cytosol)
   Genes: SGB_006__k141_29131_2 or SGB_006__k141_48981_1

70. 3-hydroxyacyl-[acyl-carrier-protein] dehydratase (n-C12:1), EC 4.2.1.59
   (R)-3-hydroxy-cis-dodec-5-enoyl-[acyl-carrier protein] -> H2O + trans-3-cis-5-dodecenoyl-[acyl-carrier protein]  (cytosol)
   Genes: SGB_006__k141_27592_3 or SGB_006__k141_45597_4 or SGB_006__k141_5325_1

71. enoyl-[acyl-carrier-protein] reductase (NADH) (n-C12:1), EC 1.3.1.9
   H+ + NADH + trans-3-cis-5-dodecenoyl-[acyl-carrier protein] <-> NAD + cis-dodec-5-enoyl-[acyl-carrier protein]  (cytosol)

72. 3-oxoacyl-[acyl-carrier-protein] reductase (n-C14:1), EC 1.1.1.100
   H+ + NADPH + 3-oxo-cis-myristol-7-eoyl-[acyl-carrier protein] <-> NADP + (R)-3-hydroxy-cis-myristol-7-eoyl-[acyl-carrier protein]  (cytosol)
   Genes: SGB_006__k141_29131_2 or SGB_006__k141_48981_1

73. 3-hydroxyacyl-[acyl-carrier-protein] dehydratase (n-C14:1), EC 4.2.1.59
   (R)-3-hydroxy-cis-myristol-7-eoyl-[acyl-carrier protein] -> H2O + trans-3-cis-7-myristoleoyl-[acyl-carrier protein]  (cytosol)
   Genes: SGB_006__k141_27592_3 or SGB_006__k141_45597_4 or SGB_006__k141_5325_1

74. enoyl-[acyl-carrier-protein] reductase (NADH) (n-C14:1), EC 1.3.1.9
   H+ + NADH + trans-3-cis-7-myristoleoyl-[acyl-carrier protein] <-> NAD + Tetradecenoyl-ACP  (cytosol)

75. 3-oxoacyl-[acyl-carrier-protein] reductase (n-C16:1), EC 1.1.1.100
   H+ + NADPH + 3-oxo-cis-palm-9-eoyl-[acyl-carrier protein] <-> NADP + (R)-3-hydroxy-cis-palm-9-eoyl-[acyl-carrier protein]  (cytosol)
   Genes: SGB_006__k141_29131_2 or SGB_006__k141_48981_1

76. 3-hydroxyacyl-[acyl-carrier-protein] dehydratase (n-C16:1), EC 4.2.1.59
   (R)-3-hydroxy-cis-palm-9-eoyl-[acyl-carrier protein] -> H2O + trans-3-cis-9-palmitoleoyl-[acyl-carrier protein]  (cytosol)
   Genes: SGB_006__k141_27592_3 or SGB_006__k141_45597_4 or SGB_006__k141_5325_1

77. enoyl-[acyl-carrier-protein] reductase (NADH) (n-C16:1), EC 1.3.1.9
   H+ + NADH + trans-3-cis-9-palmitoleoyl-[acyl-carrier protein] <-> NAD + Hexadecenoyl-ACP  (cytosol)

78. 3-oxoacyl-[acyl-carrier-protein] reductase (n-C18:0), EC 1.1.1.100
   H+ + NADPH + 3-Oxooctadecanoyl-[acyl-carrier protein] <-> NADP + R-3-Hydroxyoctadecanoyl-acyl-carrierprotein-  (cytosol)
   Genes: SGB_006__k141_29131_2 or SGB_006__k141_48981_1

79. 3-hydroxyacyl-[acyl-carrier-protein] dehydratase (n-C18:0), EC 4.2.1.59
   R-3-Hydroxyoctadecanoyl-acyl-carrierprotein- -> H2O + trans-octadec-2-enoyl-[acyl-carrier protein]  (cytosol)
   Genes: SGB_006__k141_27592_3 or SGB_006__k141_45597_4 or SGB_006__k141_5325_1

80. 3-oxoacyl-[acyl-carrier-protein] reductase (n-C18:1), EC 1.1.1.100
   H+ + NADPH + 3-oxo-cis-vacc-11-enoyl-[acyl-carrier protein] <-> NADP + (R)-3-hydroxy-cis-vacc-11-enoyl-[acyl-carrier protein]  (cytosol)
   Genes: SGB_006__k141_29131_2 or SGB_006__k141_48981_1

81. 3-hydroxyacyl-[acyl-carrier-protein] dehydratase (n-C18:1), EC 4.2.1.59
   (R)-3-hydroxy-cis-vacc-11-enoyl-[acyl-carrier protein] -> H2O + trans-3-cis-11-vacceoyl-[acyl-carrier protein]  (cytosol)
   Genes: SGB_006__k141_27592_3 or SGB_006__k141_45597_4 or SGB_006__k141_5325_1

82. enoyl-[acyl-carrier-protein] reductase (NADH) (n-C18:1), EC 1.3.1.9
   H+ + NADH + trans-3-cis-11-vacceoyl-[acyl-carrier protein] <-> NAD + Octadecenoyl-ACP  (cytosol)

83. fatty-acyl-ACP hydrolase, EC 3.1.2.14
   H2O + Octadecanoyl-ACP -> H+ + ACP + ocdca  (cytosol)

Genes: SGB_006__k141_12760_2, SGB_006__k141_36432_2, SGB_006__k141_54292_2, SGB_006__k141_52449_2, SGB_006__k141_8502_9, SGB_006__k141_14574_10, SGB_006__k141_26827_2, SGB_006__k141_30010_7, SGB_006__k141_45418_13, SGB_006__k141_46508_5, SGB_006__k141_27592_3, SGB_006__k141_45597_4, SGB_006__k141_5325_1, SGB_006__k141_29131_2, SGB_006__k141_48981_1, SGB_006__k141_13347_2, SGB_006__k141_29131_1, SGB_006__k141_38698_2, SGB_006__k141_39904_1, SGB_006__k141_48981_3, SGB_006__k141_6184_4, SGB_006__k141_8235_1

Subsystem: anteiso-branched-chain fatty acid biosynthesis